# Biosynthesis of secondary metabolites - Halorubrum sp. 2020YC2 (part 2 of 2)
KEGG pathway hazz01110
Organism: Halorubrum sp. 2020YC2 (Prokaryotes > Archaea > Methanobacteriota > Halorubrum)
Projected from a reference pathway through KEGG orthologs, so not all of it need apply to this organism.

## Further reactions
* D-Mannose 6-phosphate <=> D-Mannose 1-phosphate (R01818, EC 5.4.2.8). Catalysed by phosphomannomutase / phosphoglucomutase: glmM (KI388_11190).
* Indoleglycerol phosphate <=> Indole. Indoleglycerol phosphate <=> Indole + D-Glyceraldehyde 3-phosphate (R02340, EC 4.2.1.20). Catalysed by tryptophan synthase alpha chain: KI388_05340; tryptophan synthase beta chain: trpB.
* L-Methionine <=> S-Adenosyl-L-methionine. Orthophosphate + Diphosphate + S-Adenosyl-L-methionine <=> ATP + L-Methionine + H2O (R00177, EC 2.5.1.6). Catalysed by S-adenosylmethionine synthetase: KI388_06120.
* D-Glucose 1-phosphate <=> dTDP-glucose. dTTP + D-Glucose 1-phosphate <=> Diphosphate + dTDP-glucose (R02328, EC 2.7.7.24). Catalysed by glucose-1-phosphate thymidylyltransferase: KI388_04335, KI388_04575, KI388_04690; UDP-N-acetylglucosamine diphosphorylase / glucose-1-phosphate thymidylyltransferase / UDP-N-acetylgalactosamine diphosphorylase / glucosamine-1-phosphate N-acetyltransferase / galactosamine-1-phosphate N-acetyltransferase: KI388_04345.
* L-Arogenate <=> L-Phenylalanine. L-Arogenate <=> L-Phenylalanine + H2O + CO2 (R00691, EC 4.2.1.51). Catalysed by prephenate dehydratase: pheA.
* O-Acetyl-L-serine + Hydrogen sulfide <=> L-Cysteine. O-Acetyl-L-serine + Hydrogen sulfide <=> L-Cysteine + Acetate (R00897, EC 2.5.1.47). Catalysed by cysteine synthase: KI388_05970.
* trans,trans-Farnesyl diphosphate <=> di-trans,poly-cis-Undecaprenyl diphosphate. trans,trans-Farnesyl diphosphate + 8 Isopentenyl diphosphate <=> di-trans,poly-cis-Undecaprenyl diphosphate + 8 Diphosphate (R06447, EC 2.5.1.31). Catalysed by undecaprenyl diphosphate synthase: KI388_10095.
* Acetyl-CoA <=> Malonyl-CoA. ATP + Acetyl-CoA + HCO3- <=> ADP + Orthophosphate + Malonyl-CoA (R00742, EC 6.4.1.2). Catalysed by acetyl-CoA/propionyl-CoA/long-chain acyl-CoA carboxylase, biotin carboxylase, biotin carboxyl carrier protein: KI388_11870; acetyl-CoA/propionyl-CoA carboxylase carboxyl transferase subunit: KI388_11855; acetyl-CoA/propionyl-CoA carboxylase, PccX subunit: KI388_11860.
* Acetaldehyde <=> Acetate. Acetaldehyde + NAD+ + H2O <=> Acetate + NADH + H+ (R00710, EC 1.2.1.3). Catalysed by aldehyde dehydrogenase (NAD+): KI388_03570, KI388_03610, KI388_08625.
* Acetate <=> Acetyl-CoA. ATP + Acetate + CoA <=> AMP + Diphosphate + Acetyl-CoA (R00235, EC 6.2.1.1). Catalysed by acetyl-CoA synthetase: acs (KI388_05265), acs (KI388_05280), KI388_05730, KI388_09970.
* Propanoyl-CoA + Acetyl-CoA <=> 2-Methylacetoacetyl-CoA. Propanoyl-CoA + Acetyl-CoA <=> CoA + 2-Methylacetoacetyl-CoA (R00927, EC 2.3.1.16). Catalysed by acetyl-CoA acyltransferase: KI388_07870.
* Malonyl-CoA <=> Dodecanoyl-[acyl-carrier protein]. Malonyl-CoA + Acetyl-CoA <=> Dodecanoyl-[acyl-carrier protein] (R11671). Catalysed by 3-oxoacyl-[acyl-carrier protein] reductase: KI388_06560.
* L-Aspartate <=> Oxaloacetate. L-Aspartate + 2-Oxoglutarate <=> Oxaloacetate + L-Glutamate (R00355, EC 2.6.1.1). Catalysed by aspartate aminotransferase: KI388_02930.
* Phosphoenolpyruvate + Glycerone <=> Pyruvate + Glycerone phosphate (R01012, EC 2.7.1.121). Catalysed by phosphoenolpyruvate---glycerone phosphotransferase subunit DhaK: dhaK (KI388_06310).
* Glycerone phosphate <=> sn-Glycerol 1-phosphate. sn-Glycerol 1-phosphate + NAD+ <=> Glycerone phosphate + NADH + H+ (R05679, EC 1.1.1.261). Catalysed by glycerol-1-phosphate dehydrogenase [NAD(P)+]: KI388_01910.
* sn-Glycerol 1-phosphate <=> 3-(O-Geranylgeranyl)-sn-glycerol 1-phosphate. Geranylgeranyl diphosphate + sn-Glycerol 1-phosphate <=> Diphosphate + 3-(O-Geranylgeranyl)-sn-glycerol 1-phosphate (R04158, EC 2.5.1.41). Catalysed by phosphoglycerol geranylgeranyltransferase: KI388_14710.
* 3-(O-Geranylgeranyl)-sn-glycerol 1-phosphate <=> 2,3-Bis-(O-geranylgeranyl)-sn-glycerol 1-phosphate. Geranylgeranyl diphosphate + 3-(O-Geranylgeranyl)-sn-glycerol 1-phosphate <=> Diphosphate + 2,3-Bis-(O-geranylgeranyl)-sn-glycerol 1-phosphate (R04520, EC 2.5.1.42). Catalysed by geranylgeranylglycerol-phosphate geranylgeranyltransferase: KI388_09560.
* 2,3-Bis-(O-geranylgeranyl)-sn-glycerol 1-phosphate <=> CDP-2,3-bis-(O-geranylgeranyl)-sn-glycerol. CTP + 2,3-Bis-(O-geranylgeranyl)-sn-glycerol 1-phosphate <=> Diphosphate + CDP-2,3-bis-(O-geranylgeranyl)-sn-glycerol (R08966, EC 2.7.7.67). Catalysed by CDP-2,3-bis-(O-geranylgeranyl)-sn-glycerol synthase: KI388_14745.
* CDP-2,3-bis-(O-geranylgeranyl)-sn-glycerol <=> 2,3-Bis-(O-geranylgeranyl)-sn-glycero-1-phospho-L-serine. CDP-2,3-bis-(O-geranylgeranyl)-sn-glycerol + L-Serine <=> CMP + 2,3-Bis-(O-geranylgeranyl)-sn-glycero-1-phospho-L-serine (R10255, EC 2.7.8.38). Catalysed by archaetidylserine synthase: KI388_01670.
* 2,3-Bis-(O-geranylgeranyl)-sn-glycerol 1-phosphate <=> 2,3-Bis-(O-phytanyl)-sn-glycerol 1-phosphate. 2,3-Bis-(O-phytanyl)-sn-glycerol 1-phosphate + 8 NAD+ <=> 2,3-Bis-(O-geranylgeranyl)-sn-glycerol 1-phosphate + 8 NADH + 8 H+ (R10325, EC 1.3.1.101). Catalysed by digeranylgeranylglycerophospholipid reductase: KI388_02310.
* 2,3-Bis-(O-geranylgeranyl)-sn-glycerol 1-phosphate <=> 2,3-Bis-(O-phytanyl)-sn-glycerol 1-phosphate. 2,3-Bis-(O-phytanyl)-sn-glycerol 1-phosphate + 8 NADP+ <=> 2,3-Bis-(O-geranylgeranyl)-sn-glycerol 1-phosphate + 8 NADPH + 8 H+ (R10326, EC 1.3.1.101). Catalysed by digeranylgeranylglycerophospholipid reductase: KI388_02310.
* 2,3-Bis-(O-geranylgeranyl)-sn-glycerol 1-phosphate <=> 2,3-Bis-(O-phytanyl)-sn-glycerol 1-phosphate. 2,3-Bis-(O-phytanyl)-sn-glycerol 1-phosphate + Acceptor <=> 2,3-Bis-(O-geranylgeranyl)-sn-glycerol 1-phosphate + Reduced acceptor (R10331, EC 1.3.7.11). Catalysed by digeranylgeranylglycerophospholipid reductase: KI388_02310.
* Glycerone phosphate <=> sn-Glycerol 1-phosphate. sn-Glycerol 1-phosphate + NADP+ <=> Glycerone phosphate + NADPH + H+ (R05680, EC 1.1.1.261). Catalysed by glycerol-1-phosphate dehydrogenase [NAD(P)+]: KI388_01910.
* Pyruvate <=> Phosphoenolpyruvate. ATP + Pyruvate + H2O <=> AMP + Phosphoenolpyruvate + Orthophosphate (R00199, EC 2.7.9.2). Catalysed by pyruvate, water dikinase: ppsA (KI388_01530).
* Pyruvate <=> Phosphoenolpyruvate. ATP + Pyruvate <=> ADP + Phosphoenolpyruvate (R00200, EC 2.7.1.40). Catalysed by pyruvate kinase: pyk (KI388_01410).
* Pyruvate <=> Acetyl-CoA. Pyruvate + CoA + NAD+ <=> Acetyl-CoA + CO2 + NADH + H+ (R00209, EC 1.2.1.104). Catalysed by pyruvate dehydrogenase E1 component subunit alpha: KI388_02665, pdhA (KI388_14325); pyruvate dehydrogenase E1 component subunit beta: KI388_14330; dihydrolipoyl dehydrogenase: lpdA; pyruvate dehydrogenase E2 component (dihydrolipoyllysine-residue acetyltransferase): KI388_14335.
* Pyruvate <=> Acetyl-CoA. 2 Reduced ferredoxin + Acetyl-CoA + CO2 + 2 H+ <=> 2 Oxidized ferredoxin + Pyruvate + CoA (R01196, EC 1.2.7.1, 1.2.7.11). Catalysed by pyruvate ferredoxin oxidoreductase alpha subunit: KI388_02450; pyruvate ferredoxin oxidoreductase beta subunit: KI388_02445; 2-oxoglutarate/2-oxoacid ferredoxin oxidoreductase subunit alpha: KI388_02320; 2-oxoglutarate/2-oxoacid ferredoxin oxidoreductase subunit beta: KI388_02315.
* Sinapyl alcohol <=> Syringyl lignin (R03919, EC 1.11.1.21). Catalysed by catalase-peroxidase: katG (KI388_14345).
* L-Tyrosine <=> 3-(4-Hydroxyphenyl)pyruvate. L-Tyrosine + 2-Oxoglutarate <=> 3-(4-Hydroxyphenyl)pyruvate + L-Glutamate (R00734, EC 2.6.1.1, 2.6.1.9). Catalysed by aspartate aminotransferase: KI388_02930; histidinol-phosphate aminotransferase: KI388_05095.
* L-Tyrosine <=> Tyramine. L-Tyrosine <=> Tyramine + CO2 (R00736, EC 4.1.1.25). Catalysed by tyrosine decarboxylase / aspartate 1-decarboxylase: mfnA.
* Coniferyl alcohol <=> Guaiacyl lignin (R02596, EC 1.11.1.21). Catalysed by catalase-peroxidase: katG.
* 4-Coumaryl alcohol <=> p-Hydroxyphenyl lignin (R04007, EC 1.11.1.21). Catalysed by catalase-peroxidase: katG.
* 2-Oxoglutarate <=> Succinyl-CoA. 2 Reduced ferredoxin + Succinyl-CoA + CO2 + 2 H+ <=> 2 Oxidized ferredoxin + 2-Oxoglutarate + CoA (R01197, EC 1.2.7.11, 1.2.7.3). Catalysed by 2-oxoglutarate/2-oxoacid ferredoxin oxidoreductase subunit alpha: KI388_02320; 2-oxoglutarate/2-oxoacid ferredoxin oxidoreductase subunit beta: KI388_02315.
* 2-Oxoglutarate <=> Succinyl-CoA. 2-Oxoglutarate + CoA + NAD+ <=> Succinyl-CoA + CO2 + NADH + H+ (R08549, EC 1.2.1.105). Catalysed by dihydrolipoyl dehydrogenase: lpdA.
* L-Glutamate <=> L-Glutamyl 5-phosphate. ATP + L-Glutamate <=> ADP + L-Glutamyl 5-phosphate (R00239, EC 2.7.2.11). Catalysed by glutamate 5-kinase: proB (KI388_05485).
* Heme <=> Heme O. Heme + H2O + trans,trans-Farnesyl diphosphate <=> Heme O + Diphosphate (R07411, EC 2.5.1.141). Catalysed by heme o synthase: KI388_11255.
* Heme O <=> Heme A. Heme O + H2O + 2 Acceptor <=> Heme A + 2 Reduced acceptor (R07412, EC 1.17.99.9). Catalysed by heme a synthase: KI388_08570.
* 3-Phospho-D-glycerate <=> 3-Phospho-D-glyceroyl phosphate. ATP + 3-Phospho-D-glycerate <=> ADP + 3-Phospho-D-glyceroyl phosphate (R01512, EC 2.7.2.3). Catalysed by phosphoglycerate kinase: KI388_12480.
* 3-Phospho-D-glycerate <=> 3-Phosphonooxypyruvate. 3-Phospho-D-glycerate + NAD+ <=> 3-Phosphonooxypyruvate + NADH + H+ (R01513, EC 1.1.1.95). Catalysed by D-3-phosphoglycerate dehydrogenase / 2-oxoglutarate reductase: KI388_00755, serA (KI388_13410).
* L-Serine <=> Pyruvate. L-Serine <=> Pyruvate + Ammonia (R00220, EC 4.3.1.19). Catalysed by threonine dehydratase: KI388_00600, KI388_15065.
* L-Serine <=> O-Phospho-L-serine. O-Phospho-L-serine + H2O <=> L-Serine + Orthophosphate (R00582, EC 3.1.3.3). Catalysed by phosphoserine phosphatase: serB (KI388_13155).
* 2-(2'-Methylthio)ethylmalic acid <=> 3-(2'-Methylthio)ethylmalic acid (R08620, EC 4.2.1.170). Catalysed by 3-isopropylmalate/(R)-2-methylmalate dehydratase large subunit: leuC.
* 2-Oxo-5-methylthiopentanoic acid <=> Homomethionine. 2-Oxo-5-methylthiopentanoic acid + L-Amino acid <=> Homomethionine + 2-Oxo acid (R08622, EC 2.6.1.-). Catalysed by branched-chain amino acid aminotransferase: KI388_01315, KI388_14765.
* L-Homocysteine <=> L-Methionine. 5-Methyltetrahydropteroyltri-L-glutamate + L-Homocysteine <=> Tetrahydropteroyltri-L-glutamate + L-Methionine (R04405, EC 2.1.1.14). Catalysed by 5-methyltetrahydropteroyltriglutamate--homocysteine methyltransferase: KI388_03200, KI388_11045, KI388_11050.
* D-Glycerate <=> 2-Phospho-D-glycerate. D-Glycerate + ATP <=> 2-Phospho-D-glycerate + ADP (R08572, EC 2.7.1.165). Catalysed by glycerate 2-kinase: KI388_00350.
* 2-Phospho-D-glycerate <=> Phosphoenolpyruvate. 2-Phospho-D-glycerate <=> Phosphoenolpyruvate + H2O (R00658, EC 4.2.1.11). Catalysed by enolase 1/2/3: eno (KI388_08760).
* 2-Phospho-D-glycerate <=> 3-Phospho-D-glycerate (R01518, EC 5.4.2.12). Catalysed by 2,3-bisphosphoglycerate-independent phosphoglycerate mutase: gpmI (KI388_07875).
* Ammonia <=> L-Glutamine. L-Glutamine + H2O <=> L-Glutamate + Ammonia (R00256, EC 3.5.1.2, 6.3.5.5). Catalysed by carbamoyl-phosphate synthase large subunit: carB; carbamoyl-phosphate synthase small subunit: carA; phosphoribosylformylglycinamidine synthase subunit PurQ / glutaminase: purQ (KI388_05385).
* L-Proline <=> (S)-1-Pyrroline-5-carboxylate. L-Proline + NAD+ <=> (S)-1-Pyrroline-5-carboxylate + NADH + H+ (R01248, EC 1.5.1.2). Catalysed by pyrroline-5-carboxylate reductase: proC (KI388_05480).
* L-Proline <=> (S)-1-Pyrroline-5-carboxylate. L-Proline + NADP+ <=> (S)-1-Pyrroline-5-carboxylate + NADPH + H+ (R01251, EC 1.5.1.2). Catalysed by pyrroline-5-carboxylate reductase: proC.
* L-Proline <=> (S)-1-Pyrroline-5-carboxylate. L-Proline + Quinone <=> (S)-1-Pyrroline-5-carboxylate + Hydroquinone (R01253, EC 1.5.5.2). Catalysed by proline dehydrogenase: KI388_14750.
* ATP + Glycerol <=> ADP + sn-Glycerol 3-phosphate (R00847, EC 2.7.1.30). Catalysed by glycerol kinase: glpK (KI388_03840).
* Links D-Glyceraldehyde and D-Glycerate. D-Glyceraldehyde + NAD+ + H2O <=> D-Glycerate + NADH + H+ (R01752, EC 1.2.1.3). Catalysed by aldehyde dehydrogenase (NAD+): KI388_03570, KI388_03610, KI388_08625.
* Phosphatidylserine <=> Phosphatidylethanolamine. Phosphatidylserine <=> Phosphatidylethanolamine + CO2 (R02055, EC 4.1.1.65). Catalysed by phosphatidylserine decarboxylase: KI388_11815.
* ADP <=> ATP. ATP + NDP <=> ADP + Nucleoside triphosphate (R00331, EC 2.7.4.6). Catalysed by nucleoside-diphosphate kinase: ndk (KI388_09015).
* L-Glutamate 5-semialdehyde <=> L-Glutamyl 5-phosphate. L-Glutamate 5-semialdehyde + Orthophosphate + NADP+ <=> L-Glutamyl 5-phosphate + NADPH + H+ (R03313, EC 1.2.1.41). Catalysed by glutamate-5-semialdehyde dehydrogenase: KI388_05490.
* sn-Glycerol 3-phosphate <=> Glycerone phosphate. sn-Glycerol 3-phosphate + FAD <=> Glycerone phosphate + FADH2 (R00848, EC 1.1.5.3). Catalysed by glycerol-3-phosphate dehydrogenase: glpA (KI388_03835), KI388_07695; glycerol-3-phosphate dehydrogenase subunit B: glpB (KI388_03830); glycerol-3-phosphate dehydrogenase subunit C: KI388_03825.
* D-Fructose 1,6-bisphosphate <=> Glycerone phosphate + D-Glyceraldehyde 3-phosphate (R01068, EC 4.1.2.13). Catalysed by fructose-bisphosphate aldolase, class I: KI388_12250; fructose-bisphosphate aldolase / 2-amino-3,7-dideoxy-D-threo-hept-6-ulosonate synthase: KI388_05335.
* D-Glyceraldehyde 3-phosphate <=> Glycerone phosphate (R01015, EC 5.3.1.1). Catalysed by triosephosphate isomerase (TIM): tpiA (KI388_01965).
* D-Glyceraldehyde 3-phosphate <=> 3-Phospho-D-glyceroyl phosphate. D-Glyceraldehyde 3-phosphate + Orthophosphate + NAD+ <=> 3-Phospho-D-glyceroyl phosphate + NADH + H+ (R01061, EC 1.2.1.12, 1.2.1.59). Catalysed by glyceraldehyde 3-phosphate dehydrogenase (phosphorylating): gap (KI388_12485); glyceraldehyde-3-phosphate dehydrogenase (NAD(P)+) (phosphorylating): KI388_07820.
* D-Glyceraldehyde 3-phosphate <=> 3-Phospho-D-glyceroyl phosphate. D-Glyceraldehyde 3-phosphate + Orthophosphate + NADP+ <=> 3-Phospho-D-glyceroyl phosphate + NADPH + H+ (R01063, EC 1.2.1.59). Catalysed by glyceraldehyde-3-phosphate dehydrogenase (NAD(P)+) (phosphorylating): KI388_07820.
* D-Ribose 5-phosphate <=> 5-Phospho-alpha-D-ribose 1-diphosphate. ATP + D-Ribose 5-phosphate <=> AMP + 5-Phospho-alpha-D-ribose 1-diphosphate (R01049, EC 2.7.6.1). Catalysed by ribose-phosphate pyrophosphokinase: prs (KI388_09985).
* D-Ribose 5-phosphate <=> D-Ribulose 5-phosphate (R01056, EC 5.3.1.6). Catalysed by ribose 5-phosphate isomerase A: rpiA (KI388_13015).
* D-Fructose 6-phosphate <=> D-Fructose 1,6-bisphosphate. D-Fructose 1,6-bisphosphate + H2O <=> D-Fructose 6-phosphate + Orthophosphate (R00762, EC 3.1.3.11). Catalysed by fructose-1,6-bisphosphatase I: KI388_12255.
* L-Aspartate 4-semialdehyde + 6-Deoxy-5-ketofructose 1-phosphate <=> 2-Amino-3,7-dideoxy-D-threo-hept-6-ulosonic acid. L-Aspartate 4-semialdehyde + 6-Deoxy-5-ketofructose 1-phosphate <=> 2-Amino-3,7-dideoxy-D-threo-hept-6-ulosonic acid + Hydroxypyruvaldehyde phosphate (R08568, EC 2.2.1.10). Catalysed by fructose-bisphosphate aldolase / 2-amino-3,7-dideoxy-D-threo-hept-6-ulosonate synthase: KI388_05335.
* 2-Amino-3,7-dideoxy-D-threo-hept-6-ulosonic acid <=> 3-Dehydroquinate. 2-Amino-3,7-dideoxy-D-threo-hept-6-ulosonic acid + H2O + NAD+ <=> 3-Dehydroquinate + Ammonia + NADH + H+ (R08569, EC 1.4.1.24). Catalysed by 3-dehydroquinate synthase II: KI388_05330.
* 2-Oxoadipate <=> Glutaryl-CoA. 2-Oxoadipate + CoA + NAD+ <=> Glutaryl-CoA + CO2 + NADH + H+ (R01933, EC 1.2.1.-). Catalysed by dihydrolipoyl dehydrogenase: lpdA.
* Glutaryl-CoA <=> Crotonoyl-CoA. Glutaryl-CoA + Electron-transferring flavoprotein <=> Crotonoyl-CoA + Reduced electron-transferring flavoprotein + CO2 (R02488, EC 1.3.8.6). Catalysed by glutaryl-CoA dehydrogenase: KI388_02305.
* Indole <=> L-Tryptophan. L-Serine + Indole <=> L-Tryptophan + H2O (R00674, EC 4.2.1.20). Catalysed by tryptophan synthase alpha chain: KI388_05340; tryptophan synthase beta chain: trpB.
* L-Arginine <=> Urea + L-Ornithine. L-Arginine + H2O <=> L-Ornithine + Urea (R00551, EC 3.5.3.1). Catalysed by arginase: rocF (KI388_02400).
* L-Arginine <=> Agmatine. L-Arginine <=> Agmatine + CO2 (R00566, EC 4.1.1.19). Catalysed by arginine decarboxylase: KI388_09290.
* Agmatine <=> Putrescine. Agmatine + H2O <=> Putrescine + Urea (R01157, EC 3.5.3.11). Catalysed by agmatinase: speB (KI388_06965).
* Propanoyl-CoA <=> (S)-Methylmalonyl-CoA. ATP + Propanoyl-CoA + HCO3- <=> ADP + Orthophosphate + (S)-Methylmalonyl-CoA (R01859, EC 6.4.1.3). Catalysed by acetyl-CoA/propionyl-CoA/long-chain acyl-CoA carboxylase, biotin carboxylase, biotin carboxyl carrier protein: KI388_11870; acetyl-CoA/propionyl-CoA carboxylase carboxyl transferase subunit: KI388_11855; acetyl-CoA/propionyl-CoA carboxylase, PccX subunit: KI388_11860.
* Prephenate <=> 3-(4-Hydroxyphenyl)pyruvate. Prephenate + NAD+ <=> 3-(4-Hydroxyphenyl)pyruvate + CO2 + NADH + H+ (R01728, EC 1.3.1.12). Catalysed by prephenate dehydrogenase: KI388_03265.
* Isocitrate <=> Oxalosuccinate. Isocitrate + NADP+ <=> Oxalosuccinate + NADPH + H+ (R01899, EC 1.1.1.42). Catalysed by isocitrate dehydrogenase: icd (KI388_11505).
* Oxalosuccinate <=> 2-Oxoglutarate. Oxalosuccinate <=> 2-Oxoglutarate + CO2 (R00268, EC 1.1.1.42). Catalysed by isocitrate dehydrogenase: icd.
* (S)-Malate <=> Fumarate. (S)-Malate <=> Fumarate + H2O (R01082, EC 4.2.1.2). Catalysed by fumarate hydratase, class II: KI388_05875.
* D-Glucose 1-phosphate <=> alpha-D-Glucose 6-phosphate (R00959, EC 5.4.2.2). Catalysed by phosphomannomutase / phosphoglucomutase: glmM.
* alpha-D-Glucose 6-phosphate <=> beta-D-Glucose 6-phosphate (R02739, EC 5.3.1.9). Catalysed by glucose-6-phosphate isomerase: KI388_09165.
* beta-D-Glucose 6-phosphate <=> D-Glucono-1,5-lactone 6-phosphate. beta-D-Glucose 6-phosphate + NAD+ <=> D-Glucono-1,5-lactone 6-phosphate + NADH + H+ (R10907, EC 1.1.1.388). Catalysed by NAD+ dependent glucose-6-phosphate dehydrogenase: KI388_14110.
* alpha-D-Glucose 6-phosphate <=> beta-D-Fructose 6-phosphate (R02740, EC 5.3.1.9). Catalysed by glucose-6-phosphate isomerase: KI388_09165.
* alpha-D-Glucose 6-phosphate <=> D-Fructose 6-phosphate (R13199, EC 5.3.1.9). Catalysed by glucose-6-phosphate isomerase: KI388_09165.
* D-Glucose 1-phosphate <=> D-Glucose 6-phosphate (R08639, EC 5.4.2.2). Catalysed by phosphomannomutase / phosphoglucomutase: glmM.
* D-Glucose 6-phosphate <=> D-Glucose. ATP + D-Glucose <=> ADP + D-Glucose 6-phosphate (R00299, EC 2.7.1.2). Catalysed by glucokinase: KI388_13855.
* D-Glucose <=> D-Glucono-1,5-lactone. D-Glucose + Quinone <=> D-Glucono-1,5-lactone + Hydroquinone (R00305, EC 1.1.5.9). Catalysed by glucose dehydrogenase: KI388_14460.
* D-Glucose 6-phosphate <=> D-Fructose 6-phosphate (R00771, EC 5.3.1.9). Catalysed by glucose-6-phosphate isomerase: KI388_09165.
* Starch <=> D-Glucose 1-phosphate. Starch + Orthophosphate <=> Amylose + D-Glucose 1-phosphate (R02111, EC 2.4.1.1). Catalysed by 4-alpha-glucanotransferase: malQ (KI388_06530).
* L-Homoserine <=> O-Succinyl-L-homoserine. Succinyl-CoA + L-Homoserine <=> CoA + O-Succinyl-L-homoserine (R01777, EC 2.3.1.46). Catalysed by homoserine O-acetyltransferase/O-succinyltransferase: metX (KI388_11940).
* Succinate <=> Succinyl-CoA. ATP + Succinate + CoA <=> ADP + Orthophosphate + Succinyl-CoA (R00405, EC 6.2.1.5). Catalysed by succinyl-CoA synthetase alpha subunit: sucD (KI388_05865); succinyl-CoA synthetase beta subunit: sucC (KI388_05870).
* Succinate <=> Fumarate. Quinone + Succinate <=> Hydroquinone + Fumarate (R02164, EC 1.3.5.1). Catalysed by succinate dehydrogenase flavoprotein subunit: KI388_10545, KI388_13180; succinate dehydrogenase iron-sulfur subunit: KI388_10550; succinate dehydrogenase cytochrome b subunit: sdhC (KI388_10560); succinate dehydrogenase membrane anchor subunit: KI388_10555.
* L-Threonine <=> Glycine. L-Threonine <=> Glycine + Acetaldehyde (R00751, EC 4.1.2.48). Catalysed by threonine aldolase: KI388_05295.
* L-Threonine <=> 2-Oxobutanoate. L-Threonine <=> 2-Oxobutanoate + Ammonia (R00996, EC 4.3.1.19). Catalysed by threonine dehydratase: KI388_00600, KI388_15065.
* Penicillin <=> 6-Aminopenicillanate. Penicillin + H2O <=> Carboxylate + 6-Aminopenicillanate (R02170, EC 3.5.1.11). Catalysed by penicillin G amidase: KI388_08265.
* AMP <=> ADP. ATP + AMP <=> 2 ADP (R00127, EC 2.7.4.3). Catalysed by adenylate kinase: KI388_10930, KI388_12225; adenylate kinase: KI388_05100.
* IMP <=> 1-(5'-Phosphoribosyl)-5-formamido-4-imidazolecarboxamide. IMP + H2O <=> 1-(5'-Phosphoribosyl)-5-formamido-4-imidazolecarboxamide (R01127, EC 3.5.4.10). Catalysed by IMP cyclohydrolase: KI388_13470.
* IMP <=> Xanthosine 5'-phosphate. IMP + NAD+ + H2O <=> Xanthosine 5'-phosphate + NADH + H+ (R01130, EC 1.1.1.205). Catalysed by IMP dehydrogenase: guaB (KI388_03450).
* Xanthosine 5'-phosphate <=> Xanthosine. Xanthosine 5'-phosphate + H2O <=> Xanthosine + Orthophosphate (R02719, EC 3.1.3.5). Catalysed by 5'/3'-nucleotidase: surE (KI388_05910), surE (KI388_11490).
* L-Asparagine <=> L-Aspartate. L-Asparagine + H2O <=> L-Aspartate + Ammonia (R00485, EC 3.5.1.1). Catalysed by L-asparaginase: KI388_11110; L-asparaginase / beta-aspartyl-peptidase: KI388_11520.
* L-Asparagine <=> L-Aspartate. ATP + L-Aspartate + L-Glutamine + H2O <=> AMP + Diphosphate + L-Asparagine + L-Glutamate (R00578, EC 6.3.5.4). Catalysed by asparagine synthase (glutamine-hydrolysing): KI388_01690.
* N-Acetylornithine <=> L-Ornithine. N-Acetylornithine + H2O <=> Acetate + L-Ornithine (R00669, EC 3.5.1.16). Catalysed by acetylornithine deacetylase: KI388_05575, KI388_13265.
* Ethanol <=> Acetaldehyde. Ethanol + NAD+ <=> Acetaldehyde + NADH + H+ (R00754, EC 1.1.1.1). Catalysed by alcohol dehydrogenase: KI388_08595.
* 5-Phosphoribosylamine <=> 5-Phospho-alpha-D-ribose 1-diphosphate. 5-Phosphoribosylamine + Diphosphate + L-Glutamate <=> L-Glutamine + 5-Phospho-alpha-D-ribose 1-diphosphate + H2O (R01072, EC 2.4.2.14). Catalysed by amidophosphoribosyltransferase: purF (KI388_06405).
* L-Leucine <=> 4-Methyl-2-oxopentanoate. L-Leucine + 2-Oxoglutarate <=> 4-Methyl-2-oxopentanoate + L-Glutamate (R01090, EC 2.6.1.42). Catalysed by branched-chain amino acid aminotransferase: KI388_01315, KI388_14765.
* Butanoyl-CoA <=> Crotonoyl-CoA. Butanoyl-CoA + FAD <=> FADH2 + Crotonoyl-CoA (R01175, EC 1.3.8.7). Catalysed by acyl-CoA dehydrogenase: KI388_05190.
* beta-D-Glucose <=> beta-D-Glucose 6-phosphate. ATP + beta-D-Glucose <=> ADP + beta-D-Glucose 6-phosphate (R01600, EC 2.7.1.2). Catalysed by glucokinase: KI388_13855.
* alpha-D-Glucose <=> alpha-D-Glucose 6-phosphate. ATP + alpha-D-Glucose <=> ADP + alpha-D-Glucose 6-phosphate (R01786, EC 2.7.1.2). Catalysed by glucokinase: KI388_13855.
* (S)-3-Hydroxybutanoyl-CoA <=> Crotonoyl-CoA. (S)-3-Hydroxybutanoyl-CoA <=> Crotonoyl-CoA + H2O (R03026, EC 4.2.1.150). Catalysed by short-chain-enoyl-CoA hydratase: KI388_04670.
* (S)-2-Methylbutanoyl-CoA <=> 2-Methylbut-2-enoyl-CoA. (S)-2-Methylbutanoyl-CoA + Acceptor <=> 2-Methylbut-2-enoyl-CoA + Reduced acceptor (R03172, EC 1.3.8.7). Catalysed by acyl-CoA dehydrogenase: KI388_05190.
* 5-Phosphoribosylamine <=> 5'-Phosphoribosylglycinamide. ATP + 5-Phosphoribosylamine + Glycine <=> ADP + Orthophosphate + 5'-Phosphoribosylglycinamide (R04144, EC 6.3.4.13). Catalysed by phosphoribosylamine---glycine ligase: purD (KI388_05925), KI388_07640.
* 5'-Phosphoribosylglycinamide <=> 5'-Phosphoribosyl-N-formylglycinamide. 10-Formyltetrahydrofolate + 5'-Phosphoribosylglycinamide <=> Tetrahydrofolate + 5'-Phosphoribosyl-N-formylglycinamide (R04325, EC 2.1.2.2). Catalysed by phosphoribosylglycinamide/phosphoribosylaminoimidazolecarboxamide formyltransferase: purH (KI388_02620).
* 5'-Phosphoribosyl-N-formylglycinamide <=> 2-(Formamido)-N1-(5'-phosphoribosyl)acetamidine. ATP + 5'-Phosphoribosyl-N-formylglycinamide + L-Glutamine + H2O <=> ADP + Orthophosphate + 2-(Formamido)-N1-(5'-phosphoribosyl)acetamidine + L-Glutamate (R04463, EC 6.3.5.3). Catalysed by phosphoribosylformylglycinamidine synthase subunit PurS: purS (KI388_05380); phosphoribosylformylglycinamidine synthase subunit PurQ / glutaminase: purQ; phosphoribosylformylglycinamidine synthase subunit PurL: purL (KI388_01055).
* 2-(Formamido)-N1-(5'-phosphoribosyl)acetamidine <=> Aminoimidazole ribotide. ATP + 2-(Formamido)-N1-(5'-phosphoribosyl)acetamidine <=> ADP + Orthophosphate + Aminoimidazole ribotide (R04208, EC 6.3.3.1). Catalysed by phosphoribosylformylglycinamidine cyclo-ligase: purM (KI388_03740).
* Aminoimidazole ribotide <=> 5-Carboxyamino-1-(5-phospho-D-ribosyl)imidazole. ATP + Aminoimidazole ribotide + HCO3- <=> ADP + Orthophosphate + 5-Carboxyamino-1-(5-phospho-D-ribosyl)imidazole (R07404, EC 6.3.4.18). Catalysed by 5-(carboxyamino)imidazole ribonucleotide synthase: KI388_02115.
* 5-Carboxyamino-1-(5-phospho-D-ribosyl)imidazole <=> 1-(5-Phospho-D-ribosyl)-5-amino-4-imidazolecarboxylate (R07405, EC 5.4.99.18). Catalysed by 5-(carboxyamino)imidazole ribonucleotide mutase: purE (KI388_02200).
* 1-(5-Phospho-D-ribosyl)-5-amino-4-imidazolecarboxylate <=> 1-(5'-Phosphoribosyl)-5-amino-4-(N-succinocarboxamide)-imidazole. ATP + 1-(5-Phospho-D-ribosyl)-5-amino-4-imidazolecarboxylate + L-Aspartate <=> ADP + Orthophosphate + 1-(5'-Phosphoribosyl)-5-amino-4-(N-succinocarboxamide)-imidazole (R04591, EC 6.3.2.6). Catalysed by phosphoribosylaminoimidazole-succinocarboxamide synthase: KI388_09780.
* 1-(5'-Phosphoribosyl)-5-amino-4-(N-succinocarboxamide)-imidazole <=> 1-(5'-Phosphoribosyl)-5-amino-4-imidazolecarboxamide. 1-(5'-Phosphoribosyl)-5-amino-4-(N-succinocarboxamide)-imidazole <=> Fumarate + 1-(5'-Phosphoribosyl)-5-amino-4-imidazolecarboxamide (R04559, EC 4.3.2.2). Catalysed by adenylosuccinate lyase: purB (KI388_02615).
* 1-(5'-Phosphoribosyl)-5-amino-4-imidazolecarboxamide <=> 1-(5'-Phosphoribosyl)-5-formamido-4-imidazolecarboxamide. 10-Formyltetrahydrofolate + 1-(5'-Phosphoribosyl)-5-amino-4-imidazolecarboxamide <=> Tetrahydrofolate + 1-(5'-Phosphoribosyl)-5-formamido-4-imidazolecarboxamide (R04560, EC 2.1.2.3). Catalysed by phosphoribosylglycinamide/phosphoribosylaminoimidazolecarboxamide formyltransferase: purH.
* 5'-Phosphoribosylglycinamide <=> 5'-Phosphoribosyl-N-formylglycinamide. Formate + ATP + 5'-Phosphoribosylglycinamide <=> ADP + Orthophosphate + 5'-Phosphoribosyl-N-formylglycinamide (R06974, EC 6.3.1.21). Catalysed by phosphoribosylglycinamide formyltransferase 2: purT (KI388_03420).
* Very-long-chain acyl-CoA <=> Very-long-chain alpha-carboxyacyl-CoA. ATP + Very-long-chain acyl-CoA + HCO3- <=> ADP + Orthophosphate + Very-long-chain alpha-carboxyacyl-CoA (R13256, EC 6.4.1.-). Catalysed by acetyl-CoA/propionyl-CoA/long-chain acyl-CoA carboxylase, biotin carboxylase, biotin carboxyl carrier protein: KI388_11870.
* D-Fructose <=> D-Fructose 6-phosphate. ATP + D-Fructose <=> ADP + D-Fructose 6-phosphate (R00760, EC 2.7.1.4). Catalysed by fructokinase: KI388_10920.
* Prephytoene diphosphate <=> all-trans-Phytoene + Diphosphate (R07270, EC 2.5.1.32). Catalysed by 15-cis-phytoene synthase: KI388_12095.
* Enzyme N6-(dihydrolipoyl)lysine + NAD+ <=> Enzyme N6-(lipoyl)lysine + NADH + H+ (R07618, EC 1.8.1.4). Catalysed by dihydrolipoyl dehydrogenase: lpdA.

## Other genes on the map
* KI388_13090: acetylglutamate/acetylaminoadipate kinase [K05828; EC 2.7.2.17, 2.7.2.19]
* argC (KI388_13085): N-acetyl-gamma-glutamyl-phosphate reductase [K05829; EC 1.2.1.103, 1.2.1.106]
* KI388_13095: aspartate aminotransferase family protein [K05830; EC 2.6.1.118, 2.6.1.124]
* KI388_07750: TIGR00300 family protein [K28013; EC 4.3.1.12]

## Modules complete in this genome
* Valine/isoleucine biosynthesis, pyruvate => valine / 2-oxobutanoate => isoleucine (M00019)
* Tryptophan biosynthesis, chorismate => tryptophan (M00023)
* C10-C20 isoprenoid biosynthesis, bacteria (M00364)
* C10-C20 isoprenoid biosynthesis, archaea (M00365)
* Histidine biosynthesis, PRPP => histidine (M00026)
* Threonine biosynthesis, aspartate => homoserine => threonine (M00018)
* Leucine biosynthesis, 2-oxoisovalerate => 2-oxoisocaproate (M00432)
* C5 isoprenoid biosynthesis, mevalonate pathway, archaea (M00849)
* Heme biosynthesis, archaea, siroheme => heme (M00847)
* Bacterioruberin biosynthesis, archaea, lycopene => bacterioruberin (M01041)
